AGORA 1.03 Clostridium hathewayi 12489931: Inositol phosphate metabolism
Organism: Clostridium hathewayi 12489931
4 reactions and 6 genes.

1. Myo-Inositol 1-Phosphatase, EC 3.1.3.25
   Water + 1D-myo-inositol 1-phosphate(2-) -> myo-inositol + hydrogenphosphate  (cytosol)
   Genes: g.32467.CDS.5851 or g.32467.CDS.733 or g.32467.CDS.2594 or g.32467.CDS.2117

2. inositol 2 dehydrogenase, EC 1.1.1.18
   myo-inositol + Nicotinamide adenine dinucleotide -> 2-Inosose + proton + Nicotinamide adenine dinucleotide - reduced  (cytosol)
   Genes: g.32467.CDS.188 or g.32467.CDS.908

3. Myo-Inositol 3-Phosphatase, EC 3.1.3.25
   Water + 1D-myo-inositol 3-phosphate(2-) -> myo-inositol + hydrogenphosphate  (cytosol)
   Genes: g.32467.CDS.5851 or g.32467.CDS.733 or g.32467.CDS.2117 or g.32467.CDS.2594

4. Myo-Inositol 4-Phosphatase, EC 3.1.3.25
   Water + 1D-myo-inositol 4-phosphate(2-) -> myo-inositol + hydrogenphosphate  (cytosol)
   Genes: g.32467.CDS.5851 or g.32467.CDS.733 or g.32467.CDS.2594 or g.32467.CDS.2117

Genes: g.32467.CDS.188, g.32467.CDS.908, g.32467.CDS.5851, g.32467.CDS.733, g.32467.CDS.2594, g.32467.CDS.2117